One subsystem of AGORA2 Mitsuokella jalaludinii DSM 13811, a genome-scale metabolic model of Mitsuokella jalaludinii DSM 13811, version 2.01: 21 reactions and 12 genes.
Reactions are grouped by the subsystem they have in other AGORA2 strains.

1. (R)-2,3-Dihydroxy-3-methylpentanoate:NADP+ oxidoreductase, EC 1.1.1.86
   (R)-2,3-Dihydroxy-3-methylpentanoate + NADP+ ⇌ (R)-3-Hydroxy-3-methyl-2-oxopentanoate + H+ + NADPH  (cytoplasm)
   Genes: g.241944.CDS.1913 or g.241944.CDS.1913

2. (S)-2-Aceto-2-hydroxybutanoate isomerase, EC 1.1.1.86, 5.4.99.3
   (S)-2-Aceto-2-hydroxybutanoate ⇌ (R)-3-Hydroxy-3-methyl-2-oxopentanoate  (cytoplasm)
   Genes: g.241944.CDS.1913 or g.241944.CDS.1913

3. dihydroxy-acid dehydratase (2,3-dihydroxy-3-methylbutanoate), EC 4.2.1.9
   (R)-2,3-Dihydroxy-3-methylbutanoate → 3-methyl-2-oxobutanoate + H2O  (cytoplasm)
   Genes: g.241944.CDS.1329

4. 3-methyl-2-oxobutanoate synthase, EC 2.3.3.13, 4.1.3.12
   3-Carboxy-3-hydroxy-4-methylpentanoate + CoA + H+ ⇌ 3-methyl-2-oxobutanoate + Acetyl-CoA + H2O  (cytoplasm)
   Genes: g.241944.CDS.1184

5. Valine Transaminase, EC 2.6.1.42, 2.6.1.6
   2-Oxoglutarate + L-valine ⇌ 3-methyl-2-oxobutanoate + L-glutamate  (cytoplasm)
   Genes: g.241944.CDS.237

6. Isoleucine Transaminase, EC 2.6.1.42
   2-Oxoglutarate + L-isoleucine ⇌ 3-methyl-2-oxopentanoate + L-glutamate  (cytoplasm)
   Genes: g.241944.CDS.237

7. 2-oxoisovalerate dehydrogenase (acylating; 3-methyl-2-oxopentanoate), EC 1.2.1.25
   3-methyl-2-oxopentanoate + CoA + NAD+ → 2-methylbutanoyl-CoA(4-) + CO2 + NADH  (cytoplasm)

8. Leucine Transaminase, EC 2.6.1.42, 2.6.1.6, 2.6.1.67
   2-Oxoglutarate + L-leucine ⇌ 4-methyl-2-oxopentanoate + L-glutamate  (cytoplasm)
   Genes: g.241944.CDS.237

9. 2-oxoisovalerate dehydrogenase (acylating; 4-methyl-2-oxopentaoate), EC 1.2.1.25
   4-methyl-2-oxopentanoate + CoA + NAD+ ⇌ CO2 + Isovaleryl-CoA + NADH  (cytoplasm)

10. Dihydroxy-acid dehydratase (2,3-dihydroxy-3-methylpentanoate), EC 4.2.1.9
   (R)-2,3-Dihydroxy-3-methylpentanoate → 3-methyl-2-oxopentanoate + H2O  (cytoplasm)
   Genes: g.241944.CDS.1329

11. 3-isopropylmalate dehydrogenase (EC 1.1.1.85)
   3-Carboxy-2-hydroxy-4-methylpentanoate + NAD+ ⇌ 3-Carboxy-4-methyl-2-oxopentanoate + H+ + NADH  (cytoplasm)
   Genes: g.241944.CDS.1648 or g.241944.CDS.1648

12. 2-Oxo-4-methyl-3-carboxypentanoate decarboxylation, EC 1.1.1.85
   3-Carboxy-4-methyl-2-oxopentanoate + H+ → 4-methyl-2-oxopentanoate + CO2  (cytoplasm)
   Genes: g.241944.CDS.1648

13. 3-isopropylmalate dehydratase, EC 4.2.1.33
   3-Carboxy-2-hydroxy-4-methylpentanoate ⇌ 2-Isopropylmaleate + H2O  (cytoplasm)
   Genes: g.241944.CDS.1128 or g.241944.CDS.1245 or (g.241944.CDS.1245 and g.241944.CDS.1128)

14. 2-isopropylmalate hydratase, EC 4.2.1.33
   2-Isopropylmaleate + H2O ⇌ 3-Carboxy-3-hydroxy-4-methylpentanoate  (cytoplasm)
   Genes: g.241944.CDS.1128 or g.241944.CDS.1245 or (g.241944.CDS.1128 and g.241944.CDS.1245)

15. ketol-acid reductoisomerase (2,3-dihydroxy-3-methylbutanoate), EC 1.1.1.86
   (R)-2,3-Dihydroxy-3-methylbutanoate + NADP+ ⇌ (S)-2-Acetolactate + H+ + NADPH  (cytoplasm)
   Genes: g.241944.CDS.1913 or g.241944.CDS.1913

16. 2-Acetolactate pyruvate-lyase (carboxylating), EC 2.2.1.6
   (S)-2-Acetolactate + Thiamine diphosphate ⇌ Hydroxy ethyl Thiamin diphosphate + Pyruvate  (cytoplasm)
   Genes: (g.241944.CDS.1865 or g.241944.CDS.150) and (g.241944.CDS.773 or g.241944.CDS.1133)

17. (S)-2-Aceto-2-hydroxybutanoate pyruvate-lyase (carboxylating), EC 2.2.1.6
   2-Oxobutanoate + Hydroxy ethyl Thiamin diphosphate ⇌ (S)-2-Aceto-2-hydroxybutanoate + Thiamine diphosphate  (cytoplasm)
   Genes: (g.241944.CDS.1865 or g.241944.CDS.150) and (g.241944.CDS.1133 or g.241944.CDS.773)

18. pyruvatethiamin diphosphate acetaldehydetransferase, EC 2.2.1.6
   H+ + Pyruvate + Thiamine diphosphate → CO2 + Hydroxy ethyl Thiamin diphosphate  (cytoplasm)
   Genes: (g.241944.CDS.1133 or g.241944.CDS.773) and (g.241944.CDS.1865 or g.241944.CDS.150)

19. (S)-2-Acetolactate isomerase, EC 5.4.99.3, 1.1.1.86
   (S)-2-Acetolactate ⇌ 2-Oxo-3-hydroxyisovalerate  (cytoplasm)
   Genes: g.241944.CDS.1913

20. ketol-acid reductoisomerase (2,3-dihydroxy-3-methylbutanoate), EC 1.1.1.86
   (R)-2,3-Dihydroxy-3-methylbutanoate + NADP+ ⇌ 2-Oxo-3-hydroxyisovalerate + H+ + NADPH  (cytoplasm)
   Genes: g.241944.CDS.1913 or g.241944.CDS.1913

21. 2-Methylacetyl-CoA thiolase, EC 2.3.1.16
   2-methylacetoacetyl-CoA(4-) + CoA → Acetyl-CoA + Propanoyl-CoA  (cytoplasm)
   Genes: g.241944.CDS.1083

Subsystem: Valine, leucine, and isoleucine metabolism